Organism: Mus musculus
Category: Metabolic

Description
A triglyceride (TG, triacylglycerol, TAG, or triacylglyceride) is an ester derived from glycerol and three fatty acids. Triglycerides are the main constituents of body fat in humans and other animals, as well as vegetable fat. They are also present in the blood to enable the bidirectional transference of adipose fat and blood glucose from the liver, and are a major component of human skin oils (Wikipedia). De novo biosynthesis of triglycerides is also known as the phosphatidic acid pathway, and it is mainly associated with the liver and adipose tissue. All membrane-localized enzymes are coloured dark green in the image. First, dihydroxyacetone phosphate (or glycerone phosphate) from glycolysis is used by the cytosolic enzyme glycerol-3-phosphate dehydrogenase [NAD(+)] to synthesize sn-glycerol 3-phosphate. Second, the mitochondrial outer membrane enzyme glycerol-3-phosphate acyltransferase esterifies an acyl-group to the sn-1 position of sn-glycerol 3-phosphate to form 1-acyl-sn-glycerol 3-phosphate (lysophosphatidic acid or LPA). The next three steps are localized to the endoplasmic reticulum membrane. The enzyme 1-acyl-sn-glycerol-3-phosphate acyltransferase converts LPA into phosphatidic acid (1,2-diacyl-sn-glycerol 3-phosphate) by esterifying an acyl-group to the sn-2 position of the glycerol backbone. Next, magnesium-dependent phosphatidate phosphatase catalyzes the conversion of phosphatidic acid into diacylglycerol. Last, the enzyme diacylglycerol O-acyltransferase synthesizes triacylglycerol from diacylglycerol and a fatty acyl-CoA.

Proteins
Diacylglycerol O-acyltransferase 1 (Dgat1, Q9Z2A7); Glycerol-3-phosphate acyltransferase 1, mitochondrial (Gpam, Q61586); Phosphatidate phosphatase LPIN1 (Lpin1, Q91ZP3); 1-acyl-sn-glycerol-3-phosphate acyltransferase beta (Agpat2, Q8K3K7); Glycerol-3-phosphate dehydrogenase [NAD(+)], cytoplasmic (Gpd1, P13707)

Metabolites
Anteisoheptadecanoyl-CoA; Coenzyme A; DG(20:0/a-17:0/0:0); Dihydroxyacetone phosphate; Eicosanoyl-CoA; Glycerol 3-phosphate; Hydrogen Ion; Isotridecanoyl-CoA; LPA(20:0/0:0); NAD; NADH; PA(20:0/a-17:0); Phosphate; TG(20:0/a-17:0/i-13:0); Water

Steps
1. NADH + Dihydroxyacetone phosphate + Hydrogen Ion => NAD + Glycerol 3-phosphate; catalyst: Glycerol-3-phosphate dehydrogenase [NAD(+)], cytoplasmic (Gpd1)
2. Eicosanoyl-CoA + Glycerol 3-phosphate => Coenzyme A + LPA(20:0/0:0); catalyst: Glycerol-3-phosphate acyltransferase 1, mitochondrial (Gpam)
3. Transport: LPA(20:0/0:0) [Mitochondrial Outer Membrane] => LPA(20:0/0:0) [Endoplasmic Reticulum Membrane]
4. Anteisoheptadecanoyl-CoA + LPA(20:0/0:0) => Coenzyme A + PA(20:0/a-17:0); catalyst: 1-acyl-sn-glycerol-3-phosphate acyltransferase beta (Agpat2)
5. Water + PA(20:0/a-17:0) => DG(20:0/a-17:0/0:0) + Phosphate; catalyst: Phosphatidate phosphatase LPIN1 (Lpin1)
6. Isotridecanoyl-CoA + DG(20:0/a-17:0/0:0) => Coenzyme A + TG(20:0/a-17:0/i-13:0); catalyst: Diacylglycerol O-acyltransferase 1 (Dgat1)

Linked pathways
Glycolysis via Dihydroxyacetone phosphate

Pathway: De Novo Triacylglycerol Biosynthesis TG(20:0/a-17:0/i-13:0) (SMP0102008, PW103048)